Homologous recombination - Borrelia hermsii CC1
KEGG pathway bhi03440
Organism: Borrelia hermsii CC1 (Prokaryotes > Bacteria > Spirochaetota > Borrelia)
Derived from the reference map by orthology, which does not show that the pathway is active here.
Only part of this genome's gene assignments is listed here.
Class: Genetic Information Processing > Replication and repair

## Genes
  L283_03575: DNA primase [K02316; EC 2.7.7.101]
  L283_02740: DNA polymerase I [K02335; EC 2.7.7.7]
  L283_02300: DNA polymerase III subunits gamma and tau [K02343; EC 2.7.7.7]
  L283_03185: exodeoxyribonuclease V subunit gamma [K03583; EC 3.1.11.5]
  L283_02910: ATP-dependent DNA helicase RecG [K03655; EC 5.6.2.4]
